Path2Models BMID000000142584: Ethylbenzene degradation
Organism: Raoultella ornithinolytica B6
1 reaction and 1 gene.
The model assigns no subsystems; reactions are grouped by the KEGG pathway of their KEGG reaction, so a group may be only a fragment of its pathway. Arrows are two-way because the pipeline did not curate directions.

1. R05440, EC 1.14.12.-
   H(+) + NADH(2-) + ethylbenzene + dioxygen ⇌ cis-1,2-dihydro-3-ethylcatechol + NAD(+)  (intracellular)
   Genes: RORB6_22650